AGORA2 Salmonella enterica subsp enterica serovar Enteritidis str CDC 2010K 1884: Reactions with no subsystem
Organism: Salmonella enterica subsp enterica serovar Enteritidis str CDC 2010K 1884
31 reactions and 17 genes.

1. ATP synthase (four protons for one ATP), periplasmatic
   ADP [cytosol] + 4 H+ [periplasm] + phosphate [cytosol] -> ATP [cytosol] + H2O [cytosol] + 3 H+ [cytosol]

2. cytochrome oxidase bd (ubiquinol-8: 2 protons), periplasmatic
   2 H+ [cytosol] + 0.5 O2 [cytosol] + Ubiquinol-8 [cytosol] -> H2O [cytosol] + 2 H+ [periplasm] + Ubiquinone-8 [cytosol]

3. formate dehydrogenase (quinone-8: 2 protons), periplasmatic
   Formate [cytosol] + 3 H+ [cytosol] + Ubiquinone-8 [cytosol] -> CO2 [cytosol] + 2 H+ [periplasm] + Ubiquinol-8 [cytosol]

4. frdo, EC 1.18.1.2
   Reduced ferredoxin + NADP+ -> Oxidized ferredoxin + H+ + NADPH  (cytosol)
   Genes: SEEE1884_RS31545

5. hydrogenase (ubiquinone-8: 2 protons), periplasmatic
   Hydrogen [cytosol] + 2 H+ [cytosol] + Ubiquinone-8 [cytosol] -> 2 H+ [periplasm] + Ubiquinol-8 [cytosol]

6. NADH dehydrogenase (ubiquinone-8 ), EC 1.6.5.3
   H+ + NADH + Ubiquinone-8 -> NAD+ + Ubiquinol-8  (cytosol)
   Genes: SEEE1884_RS33620
   MetaNetX MNXR83430

7. NADH dehydrogenase (ubiquinone-8 & 3.5 protons), periplasmatic
   4.5 H+ [cytosol] + NADH [cytosol] + Ubiquinone-8 [cytosol] -> 3.5 H+ [periplasm] + NAD+ [cytosol] + Ubiquinol-8 [cytosol]

8. Nitrate reductase (Ubiquinol-8), periplasmatic
   2 H+ [cytosol] + Nitrate [cytosol] + Ubiquinol-8 [cytosol] -> H2O [cytosol] + 2 H+ [periplasm] + Nitrite [cytosol] + Ubiquinone-8 [cytosol]

9. nitrite Reductase (NADH), EC 1.7.1.15
   5 H+ + 3 NADH + Nitrite -> 2 H2O + 3 NAD+ + Ammonium  (cytosol)
   Genes: 882873.3.3491_51.peg
   MetaNetX MNXR83471

10. Nitrite reductase (NADP), EC 1.7.1.4
   5 H+ + 3 NADPH + Nitrite -> 2 H2O + 3 NADP+ + Ammonium  (cytosol)
   Genes: 882873.3.3491_51.peg
   MetaNetX MNXR83472

11. Cytochrome c nitrite reductase, EC 1.7.2.2
   6 Ferricytochrome c + 2 H2O + Ammonium <-> 6 Ferrocytochrome C + 8 H+ + Nitrite  (cytosol)
   Genes: SEEE1884_RS27470
   MetaNetX MNXR93873

12. Respiratory nitrate reductase, periplasmic (Ubiquinol), periplasmatic
   Nitrate [periplasm] + Ubiquinol-8 [cytosol] -> H2O [periplasm] + Nitrite [periplasm] + Ubiquinone-8 [cytosol]

13. Ammonia-forming cytochrome c nitrite reductase, periplasmic (Menaquinol), periplasmatic
   2 H+ [periplasm] + 3 Menaquinol 8 [cytosol] + Nitrite [periplasm] -> 2 H2O [periplasm] + 3 Menaquinone 8 [cytosol] + Ammonium [periplasm]

14. Hydrogenase (menaquinone8: 2 protons), periplasmatic
   Hydrogen [cytosol] + 2 H+ [cytosol] + Menaquinone 8 [cytosol] -> 2 H+ [periplasm] + Menaquinol 8 [cytosol]

15. Cytochrome oxidase, proton pump (Menaquinol), periplasmatic
   4 H+ [cytosol] + Menaquinol 8 [cytosol] + 0.5 O2 [cytosol] -> H2O [cytosol] + 4 H+ [periplasm] + Menaquinone 8 [cytosol]

16. NADH dehydrogenase (menaquinone-8 & 0 protons), EC 1.6.5.3
   H+ + Menaquinone 8 + NADH -> Menaquinol 8 + NAD+  (cytosol)
   Genes: SEEE1884_RS33620
   MetaNetX MNXR83428

17. cytochrome oxidase bd (menaquinol-8: 2 protons), periplasmatic
   2 H+ [cytosol] + Menaquinol 8 [cytosol] + 0.5 O2 [cytosol] -> H2O [cytosol] + 2 H+ [periplasm] + Menaquinone 8 [cytosol]

18. bio1
   0.0030965 10-Formyltetrahydrofolate + 0.0030965 2-Demethylmenaquinone 8 + 0.0030965 5-Methyltetrahydrofolate + 0.0030965 acyl carrier protein + 0.025011 Peptidoglycan polymer (n subunits) + 0.0030965 Adenosylcobalamin + 0.42793 L-alanine + 0.0030965 S-Adenosyl-L-methionine + 0.2467 L-arginine + 0.20083 L-asparagine + 0.20083 L-aspartate + 40.1102 ATP + 0.0030965 calcium(2+) + 0.0030965 Chloride + 0.010648 cardiolipin (tetraoctadecanoyl, n-C18:0) + 0.010648 cardiolipin (14-methyl-hexadecanoyl, anteiso-C17) + 0.010648 cardiolipin (15-methyl-hexadecanoyl, iso-C17) + 0.0030965 CoA + 0.0030965 Co2+ + 0.025011 core oligosaccharide lipid A + 0.084104 CTP + 0.0030965 Cu2+ + 0.076147 L-cysteine + 0.01538 dATP + 0.016661 dCTP + 0.016661 dGTP + DNA replication + 0.02504 dTDP-L-rhamnose + 0.01538 dTTP + 0.0030965 FAD + 0.0030965 Fe2+ + 0.0030965 Fe3+ + 0.21909 L-glutamine + 0.21909 L-glutamate + 0.50987 Glycine + 0.0030965 Reduced glutathione + 0.13541 GTP + 35.5403 H2O + 0.079264 L-histidine + 0.2418 L-isoleucine + 0.0030965 potassium + 0.02504 KDO(2)-lipid IV(A) with laurate + 0.37539 L-leucine + 0.28544 L-lysine + 0.1278 L-methionine + 0.0030965 magnesium + 0.0030965 Mn2+ + 0.0030965 Menaquinone 8 + 0.0030965 NAD+ + 0.0030965 NADP+ + 0.010648 phosphatidylethanolamine (dioctadecanoyl, n-C18:0) + 0.010648 Phosphatidylethanolamine (14-methyl-hexadecanoyl, anteiso-C17) + 0.010648 Phosphatidylethanolamine (15-methyl-hexadecanoyl, iso-C17) + 0.010648 Phosphatidylglycerol (dioctadecanoyl, n-C18:0) + 0.010648 Phosphatidylglycerol (14-methyl-hexadecanoyl, anteiso-C17) + 0.010648 Phosphatidylglycerol (15-methyl-hexadecanoyl, iso-C17) + 0.15452 L-phenylalanine + 0.0030965 Protoheme + 0.18435 L-proline + Protein biosynthesis + 0.0030965 Putrescine + 0.0030965 Pyridoxal 5-phosphate + 0.0030965 Ubiquinone-8 + 0.0030965 Riboflavin + RNA transcription + 0.17946 L-serine + 0.0030965 Siroheme + 0.0030965 sulfate + 0.0030965 Spermidine + 0.0030965 5,6,7,8-Tetrahydrofolate + 0.0030965 Thiamine diphosphate + 0.21107 L-threonine + 0.047202 L-tryptophan + 0.12068 L-tyrosine + 0.025011 Undecaprenyl diphosphate + 0.090832 UTP + 0.35223 L-valine + 0.0030965 Zinc -> 0.025011 Peptidoglycan polymer (n-1 subunits) + 40 ADP + 0.0030965 apoprotein + Produced biomass + 0.0030965 Cobinamide + 0.0030965 5,6-Dimethylbenzimidazole + 40 H+ + 39.9969 phosphate + 0.4846 Diphosphate  (cytosol)

19. Dimethyl sulfoxide reductase (Menaquinol 8), EC 1.8.5.3
   Dimethyl sulfoxide + Menaquinol 8 -> Dimethyl sulfide + H2O + Menaquinone 8  (cytosol)
   Genes: (SEEE1884_RS38365 or SEEE1884_RS41580 or SEEE1884_RS27630) and (SEEE1884_RS41575 or SEEE1884_RS27625) and (SEEE1884_RS41570 or SEEE1884_RS38375)
   MetaNetX MNXR26703

20. Dimethyl sulfoxide reductase (Menaquinol), periplasmatic
   Dimethyl sulfoxide [periplasm] + Menaquinol 8 [cytosol] -> Dimethyl sulfide [periplasm] + H2O [periplasm] + Menaquinone 8 [cytosol]

21. Nitrate reductase (Menaquinol-8), periplasmatic
   2 H+ [cytosol] + Menaquinol 8 [cytosol] + Nitrate [cytosol] -> H2O [cytosol] + 2 H+ [periplasm] + Menaquinone 8 [cytosol] + Nitrite [cytosol]

22. Respiratory nitrate reductase, periplasmic (Menaquinol), periplasmatic
   Menaquinol 8 [cytosol] + Nitrate [periplasm] -> H2O [periplasm] + Menaquinone 8 [cytosol] + Nitrite [periplasm]

23. Ammonia-forming cytochrome c nitrite reductase, periplasmic (Ubiquinol), periplasmatic
   2 H+ [periplasm] + Nitrite [periplasm] + 3 Ubiquinol-8 [cytosol] -> 2 H2O [periplasm] + Ammonium [periplasm] + 3 Ubiquinone-8 [cytosol]

24. Trimethylamine N-oxide reductase (menaquinol 8), EC 1.6.6.9
   H+ + Menaquinol 8 + Trimethylamine N-oxide -> H2O + Menaquinone 8 + trimethylamine  (cytosol)
   Genes: (SEEE1884_RS41570 or SEEE1884_RS38375) and (SEEE1884_RS41580 or SEEE1884_RS27630 or SEEE1884_RS38365) and (SEEE1884_RS41575 or SEEE1884_RS27625)
   MetaNetX MNXR26708

25. Trimethylamine N-oxide reductase menaquinol 8 (extracellular) irreversible, periplasmatic
   H+ [periplasm] + Menaquinol 8 [cytosol] + Trimethylamine N-oxide [periplasm] -> H2O [periplasm] + Menaquinone 8 [cytosol] + trimethylamine [periplasm]

26. Trimethylamine N-oxide reductase demethylmenaquinol 8 (extracellular), periplasmatic
   2-Demethylmenaquinol 8 [cytosol] + H+ [periplasm] + Trimethylamine N-oxide [periplasm] <-> 2-Demethylmenaquinone 8 [cytosol] + H2O [periplasm] + trimethylamine [periplasm]

27. Hydrogenase (Demethylmenaquinone-8: 2 protons), EC 1.12.99.6
   2-Demethylmenaquinone 8 + Hydrogen -> 2-Demethylmenaquinol 8  (cytosol)
   Genes: (SEEE1884_RS36545 or SEEE1884_RS35245 or SEEE1884_RS44715) and (SEEE1884_RS35240 or SEEE1884_RS44730 or SEEE1884_RS36550)
   MetaNetX MNXR69268

28. Dimethyl sulfoxide reductase (Demethylmenaquinol 8), EC 1.8.5.3
   2-Demethylmenaquinol 8 + Dimethyl sulfoxide -> 2-Demethylmenaquinone 8 + Dimethyl sulfide + H2O  (cytosol)
   Genes: (SEEE1884_RS41575 or SEEE1884_RS27625) and (SEEE1884_RS38365 or SEEE1884_RS41580 or SEEE1884_RS27630) and (SEEE1884_RS41570 or SEEE1884_RS38375)
   MetaNetX MNXR26772

29. NADH dehydrogenase (demethylmenaquinone-8 & 0 protons), EC 1.6.5.3
   2-Demethylmenaquinone 8 + H+ + NADH -> 2-Demethylmenaquinol 8 + NAD+  (cytosol)
   Genes: SEEE1884_RS33620
   MetaNetX MNXR26765

30. Dimethyl sulfoxide reductase (2-demethylmenaquinone), periplasmatic
   2-Demethylmenaquinol 8 [cytosol] + Dimethyl sulfoxide [periplasm] -> 2-Demethylmenaquinone 8 [cytosol] + Dimethyl sulfide [periplasm] + H2O [periplasm]

31. Trimethylamine N-oxide reductase (demethylmenaquinol 8), EC 1.6.6.9
   2-Demethylmenaquinol 8 + H+ + Trimethylamine N-oxide -> 2-Demethylmenaquinone 8 + H2O + trimethylamine  (cytosol)
   Genes: (SEEE1884_RS38375 or SEEE1884_RS41570) and (SEEE1884_RS27630 or SEEE1884_RS41580 or SEEE1884_RS38365) and (SEEE1884_RS41575 or SEEE1884_RS27625)
   MetaNetX MNXR26771